Lactobacillus plantarum WCFS1 (Tjmoutinho/Lactobacillus): Propanoate metabolism
Organism: Lactiplantibacillus plantarum WCFS1
4 reactions and 11 genes.
The model file names no subsystems; reactions are grouped by the subsystem or pathway that their identifiers have in BiGG, VMH, KEGG or MetaCyc, so a group may be only a fragment of its pathway.

reaction | equation | compartment | EC | gene rule | PMID
rxn00985_c: ATP:propanoate phosphotransferase | ATP + Propionate <-> ADP + Propionyl phosphate | cytosol | 2.7.2.1, 2.7.2.15 | 220668_._9_._peg_._174 or 220668_._9_._peg_._1896 or 220668_._9_._peg_._263 | -
rxn00670_c: propanoyl-CoA:phosphate propanoyltransferase | Phosphate + Propionyl-CoA <-> CoA + Propionyl phosphate | cytosol | 2.3.1.-, 2.3.1.222, 2.3.1.8 | 220668_._9_._peg_._683 | -
rxn00741_c: 2-Hydroxybutyrate:NAD+ oxidoreductase | NAD + 2-Hydroxybutyrate <-> NADH + H+ + 2-Oxobutyrate | cytosol | 1.1.1.27 | 220668_._9_._peg_._1057 or 220668_._9_._peg_._1985 or 220668_._9_._peg_._297 or 220668_._9_._peg_._444 or 220668_._9_._peg_._931 | -
rxn04794_c: propanoyl-CoA:formate C-propanoyltransferase | CoA + 2-Oxobutyrate <-> Formate + Propionyl-CoA | cytosol | 2.3.1.-, 2.3.1.54 | 220668_._9_._peg_._2181 or 220668_._9_._peg_._2764 | -

Genes: 220668_._9_._peg_._2181, 220668_._9_._peg_._2764, 220668_._9_._peg_._683, 220668_._9_._peg_._174, 220668_._9_._peg_._1896, 220668_._9_._peg_._263, 220668_._9_._peg_._1057, 220668_._9_._peg_._1985, 220668_._9_._peg_._297, 220668_._9_._peg_._444, 220668_._9_._peg_._931